Transport in Lactobacillus gasseri
Subsystem of Lactobacillus gasseri JV-V03 (Tjmoutinho/Lactobacillus), a genome-scale metabolic model of Lactobacillus gasseri. It holds 96 reactions and 69 genes.
The model file names no subsystems; reactions are grouped by the subsystem or pathway that their identifiers have in BiGG, VMH, KEGG or MetaCyc, so a group may be only a fragment of its pathway.

reaction | equation | compartment | EC | gene rule | PMID
hydrogenase (ubiquinone-8: 2 protons) | 2 H+ [cytosol] + H2 [cytosol] + Ubiquinone-8 [cytosol] → 2 H+ [extracellular] + Ubiquinol-8 [cytosol] | several | 1.18.99.1 | 525326_._3_._peg_._1671 | -
L-methionine R-oxide transport via ABC system | H2O [cytosol] + ATP [cytosol] + L-methionine R-oxide [extracellular] → ADP [cytosol] + Phosphate [cytosol] + H+ [cytosol] + L-methionine R-oxide [cytosol] | several | - | 525326_._3_._peg_._827 and 525326_._3_._peg_._829 | -
Lead (Pb+2) ABC transporter | H2O [cytosol] + ATP [cytosol] + Pb [cytosol] → ADP [cytosol] + Phosphate [cytosol] + H+ [cytosol] + Pb [extracellular] | several | - | 525326_._3_._peg_._1627 or 525326_._3_._peg_._630 | -
glycine transport in/out via proton symport | Glycine [extracellular] + H+ [extracellular] ⇌ Glycine [cytosol] + H+ [cytosol] | several | 2.A.3.1.- | 525326_._3_._peg_._1 or 525326_._3_._peg_._1503 | -
oligopeptide-transporting ATPase | H2O [cytosol] + ATP [cytosol] + L-alanylglycine [extracellular] → ADP [cytosol] + Phosphate [cytosol] + H+ [cytosol] + L-alanylglycine [cytosol] | several | 3.6.3.23, 3.A.1.5.- | 525326_._3_._peg_._898 or 525326_._3_._peg_._896 or 525326_._3_._peg_._899 or (525326_._3_._peg_._1876 or 525326_._3_._peg_._894 or 525326_._3_._peg_._895 or 525326_._3_._peg_._945 or 525326_._3_._peg_._946) | -
Dipeptide transport via ABC system (ala-thr) | H2O [cytosol] + ATP [cytosol] + ala-L-Thr-L [extracellular] → ADP [cytosol] + Phosphate [cytosol] + H+ [cytosol] + ala-L-Thr-L [cytosol] | several | 3.A.1.5.- | 525326_._3_._peg_._898 or 525326_._3_._peg_._896 or 525326_._3_._peg_._899 or (525326_._3_._peg_._1876 or 525326_._3_._peg_._894 or 525326_._3_._peg_._895 or 525326_._3_._peg_._945 or 525326_._3_._peg_._946) | -
Dipeptide transport via ABC system (ala-glu) | H2O [cytosol] + ATP [cytosol] + ala-L-glu-L [extracellular] → ADP [cytosol] + Phosphate [cytosol] + H+ [cytosol] + ala-L-glu-L [cytosol] | several | 3.A.1.5.- | 525326_._3_._peg_._898 or 525326_._3_._peg_._896 or 525326_._3_._peg_._899 or (525326_._3_._peg_._1876 or 525326_._3_._peg_._894 or 525326_._3_._peg_._895 or 525326_._3_._peg_._945 or 525326_._3_._peg_._946) | -
salicin transport via PEP:Pyr PTS | Phosphoenolpyruvate [cytosol] + Salicin [extracellular] ⇌ Pyruvate [cytosol] + Salicin-6P [cytosol] | several | - | (525326_._3_._peg_._1216 or 525326_._3_._peg_._1635 or 525326_._3_._peg_._1792 or 525326_._3_._peg_._1871) and (525326_._3_._peg_._1217 or 525326_._3_._peg_._1635 or 525326_._3_._peg_._1792 or 525326_._3_._peg_._1871) and (525326_._3_._peg_._1635 or 525326_._3_._peg_._1792 or 525326_._3_._peg_._1871) and 525326_._3_._peg_._210 | -
D-glucosamine transport via PEP:Pyr PTS | Phosphoenolpyruvate [cytosol] + GLUM [extracellular] ⇌ Pyruvate [cytosol] + D-Glucosamine phosphate [cytosol] | several | - | 525326_._3_._peg_._210 | -
D-fructose transport via PEP:Pyr PTS | Phosphoenolpyruvate [cytosol] + D-Fructose [extracellular] ⇌ Pyruvate [cytosol] + D-fructose-1-phosphate [cytosol] | several | - | 525326_._3_._peg_._1821 and 525326_._3_._peg_._1821 and 525326_._3_._peg_._1821 and 525326_._3_._peg_._210 | -
mannitol transport via PEP:Pyr PTS | Phosphoenolpyruvate [cytosol] + D-Mannitol [extracellular] ⇌ Pyruvate [cytosol] + D-mannitol-1-phosphate [cytosol] | several | - | 525326_._3_._peg_._210 | -
maltose transport via PEP:Pyr PTS | Phosphoenolpyruvate [cytosol] + Maltose [extracellular] ⇌ Pyruvate [cytosol] + maltose-6-phosphate [cytosol] | several | - | 525326_._3_._peg_._210 | -
sucrose transport via PEP:Pyr PTS | Phosphoenolpyruvate [cytosol] + Sucrose [extracellular] ⇌ Pyruvate [cytosol] + 6-Phosphosucrose [cytosol] | several | - | (525326_._3_._peg_._1205 or 525326_._3_._peg_._1769) and (525326_._3_._peg_._1205 or 525326_._3_._peg_._1769) and 525326_._3_._peg_._210 | -
Galactitol transport via PEP:Pyr PTS | Phosphoenolpyruvate [cytosol] + Dulcose [extracellular] ⇌ Pyruvate [cytosol] + Galactitol 1-phosphate [cytosol] | several | - | 525326_._3_._peg_._1677 and 525326_._3_._peg_._210 | -
N-Acetyl-D-glucosamine transport via PEP:Pyr PTS | Phosphoenolpyruvate [cytosol] + N-Acetyl-D-glucosamine [extracellular] ⇌ Pyruvate [cytosol] + N-Acetyl-D-glucosamine 6-phosphate [cytosol] | several | - | 525326_._3_._peg_._210 | -
arbutin transport via PEP:Pyr PTS | Phosphoenolpyruvate [cytosol] + Ursin [extracellular] ⇌ Pyruvate [cytosol] + Arbutin-6P [cytosol] | several | - | (525326_._3_._peg_._1216 or 525326_._3_._peg_._1635 or 525326_._3_._peg_._1792 or 525326_._3_._peg_._1871) and (525326_._3_._peg_._1217 or 525326_._3_._peg_._1635 or 525326_._3_._peg_._1792 or 525326_._3_._peg_._1871) and (525326_._3_._peg_._1635 or 525326_._3_._peg_._1792 or 525326_._3_._peg_._1871) and 525326_._3_._peg_._210 | -
Lactose transport via PEP:Pyr PTS | Phosphoenolpyruvate [cytosol] + LACT [extracellular] ⇌ Pyruvate [cytosol] + Lactose-6-phosphate [cytosol] | several | - | (525326_._3_._peg_._1129 or 525326_._3_._peg_._1265) or (525326_._3_._peg_._1130 or 525326_._3_._peg_._1266) or (525326_._3_._peg_._1129 or 525326_._3_._peg_._1265) | -
D-sorbitol transport via PEP:Pyr PTS | Phosphoenolpyruvate [cytosol] + Sorbitol [extracellular] ⇌ Pyruvate [cytosol] + Sorbitol 6-phosphate [cytosol] | several | - | 525326_._3_._peg_._210 | -
D-mannose transport via PEP:Pyr PTS | Phosphoenolpyruvate [cytosol] + D-Mannose [extracellular] ⇌ Pyruvate [cytosol] + D-mannose-6-phosphate [cytosol] | several | - | (525326_._3_._peg_._1747 or 525326_._3_._peg_._1765) or ((525326_._3_._peg_._1650 or 525326_._3_._peg_._1745) and (525326_._3_._peg_._1650 or 525326_._3_._peg_._1745) and 525326_._3_._peg_._1746 and 525326_._3_._peg_._210) | -
D-glucose transport via PEP:Pyr PTS | D-Glucose [extracellular] + Phosphoenolpyruvate [cytosol] ⇌ Pyruvate [cytosol] + D-glucose-6-phosphate [cytosol] | several | - | 525326_._3_._peg_._210 | -
trehalose transport via PEP:Pyr PTS | Phosphoenolpyruvate [cytosol] + TRHL [extracellular] ⇌ Pyruvate [cytosol] + Trehalose 6-phosphate [cytosol] | several | - | 525326_._3_._peg_._1073 and 525326_._3_._peg_._1073 and 525326_._3_._peg_._210 | -
cellobiose transport via PEP:Pyr PTS | Phosphoenolpyruvate [cytosol] + CELB [extracellular] ⇌ Pyruvate [cytosol] + cellobiose 6-phoshate [cytosol] | several | - | ((525326_._3_._peg_._1027 or 525326_._3_._peg_._1093 or 525326_._3_._peg_._1121 or 525326_._3_._peg_._1215 or 525326_._3_._peg_._1406 or 525326_._3_._peg_._1413 or 525326_._3_._peg_._745) and (525326_._3_._peg_._1217 or 525326_._3_._peg_._1409)) or (525326_._3_._peg_._1216 or 525326_._3_._peg_._1407 or 525326_._3_._peg_._498) | -
Cadmium-translocating P-type ATPase | H2O [cytosol] + ATP [cytosol] + Cd2+ [cytosol] → ADP [cytosol] + Phosphate [cytosol] + H+ [cytosol] + Cd2+ [extracellular] | several | 3.6.3.3, 3.6.3.46, 3.A.3.-.- | 525326_._3_._peg_._1627 or 525326_._3_._peg_._630 | -
ATP phosphohydrolase (glycerol-3-phosphate-importing) | H2O [cytosol] + ATP [cytosol] + Glycerol-3-phosphate [extracellular] → ADP [cytosol] + Phosphate [cytosol] + H+ [cytosol] + Glycerol-3-phosphate [cytosol] | several | 3.6.3.20, 7.6.2.j | 525326_._3_._peg_._1902 | -
H2Ot5 | H2O [cytosol] → H2O [extracellular] | several | - | - | -
oligopeptide-transporting ATPase | H2O [cytosol] + ATP [cytosol] + Cys-Gly [extracellular] → ADP [cytosol] + Phosphate [cytosol] + H+ [cytosol] + Cys-Gly [cytosol] | several | 3.6.3.23, 3.A.1.5.- | 525326_._3_._peg_._898 or 525326_._3_._peg_._896 or 525326_._3_._peg_._899 or (525326_._3_._peg_._1876 or 525326_._3_._peg_._894 or 525326_._3_._peg_._895 or 525326_._3_._peg_._945 or 525326_._3_._peg_._946) | -
arginine/ornithine antiporter | L-Arginine [extracellular] + Ornithine [cytosol] ⇌ L-Arginine [cytosol] + Ornithine [extracellular] | several | - | 525326_._3_._peg_._1044 | -
oligopeptide-transporting ATPase | H2O [cytosol] + ATP [cytosol] + Gly-Met [extracellular] → ADP [cytosol] + Phosphate [cytosol] + H+ [cytosol] + Gly-Met [cytosol] | several | 3.6.3.23, 3.A.1.5.- | 525326_._3_._peg_._898 or 525326_._3_._peg_._896 or 525326_._3_._peg_._899 or (525326_._3_._peg_._1876 or 525326_._3_._peg_._894 or 525326_._3_._peg_._895 or 525326_._3_._peg_._945 or 525326_._3_._peg_._946) | -
phosphate-transporting ATPase | H2O [cytosol] + ATP [cytosol] + Phosphate [extracellular] ⇌ ADP [cytosol] + 2 Phosphate [cytosol] + H+ [cytosol] | several | 3.6.3.27, 3.A.1.7.-, 7.3.2.1 | (525326_._3_._peg_._1046 or 525326_._3_._peg_._1047) and 525326_._3_._peg_._1048 and 525326_._3_._peg_._1049 and 525326_._3_._peg_._1050 | -
nonpolar-amino-acid-transporting ATPase | H2O [cytosol] + ATP [cytosol] + L-Methionine [extracellular] → ADP [cytosol] + Phosphate [cytosol] + L-Methionine [cytosol] + H+ [cytosol] | several | 3.6.3.22 | 525326_._3_._peg_._827 and 525326_._3_._peg_._829 | -
cytochrome oxidase bo3 (ubiquinol-8: 2.5 protons) | 0.5 O2 [cytosol] + 2.5 H+ [cytosol] + Ubiquinol-8 [cytosol] → H2O [cytosol] + 2.5 H+ [extracellular] + Ubiquinone-8 [cytosol] | several | - | 525326_._3_._peg_._1670 and 525326_._3_._peg_._1671 | -
zinc transport via ABC system | H2O [cytosol] + ATP [cytosol] + Zn2+ [extracellular] → ADP [cytosol] + Phosphate [cytosol] + Zn2+ [cytosol] + H+ [cytosol] | several | 3.A.1.15.-, 7.2.2.s | 525326_._3_._peg_._1826 | -
oligopeptide-transporting ATPase | H2O [cytosol] + ATP [cytosol] + ala-L-asp-L [extracellular] → ADP [cytosol] + Phosphate [cytosol] + H+ [cytosol] + ala-L-asp-L [cytosol] | several | 3.6.3.23, 3.A.1.5.- | 525326_._3_._peg_._898 or 525326_._3_._peg_._896 or 525326_._3_._peg_._899 or (525326_._3_._peg_._1876 or 525326_._3_._peg_._894 or 525326_._3_._peg_._895 or 525326_._3_._peg_._945 or 525326_._3_._peg_._946) | -
Gly-Phe ABC transporters | H2O [cytosol] + ATP [cytosol] + Gly-Phe [extracellular] → ADP [cytosol] + Phosphate [cytosol] + H+ [cytosol] + Gly-Phe [cytosol] | several | 3.A.1.5.- | 525326_._3_._peg_._898 or 525326_._3_._peg_._896 or 525326_._3_._peg_._899 or (525326_._3_._peg_._1876 or 525326_._3_._peg_._894 or 525326_._3_._peg_._895 or 525326_._3_._peg_._945 or 525326_._3_._peg_._946) | -
D-serine transport via proton symport | H+ [extracellular] + D-Serine [extracellular] ⇌ H+ [cytosol] + D-Serine [cytosol] | several | 2.A.3.1.- | 525326_._3_._peg_._1 or 525326_._3_._peg_._1503 | -
4-aminobutyrate/glutamate antiport | L-Glutamate [extracellular] + GABA [cytosol] ⇌ L-Glutamate [cytosol] + GABA [extracellular] | several | - | 525326_._3_._peg_._1563 | -
SERt2 | L-Serine [extracellular] + H+ [extracellular] ⇌ L-Serine [cytosol] + H+ [cytosol] | several | 2.A.42.-.- | 525326_._3_._peg_._1 or 525326_._3_._peg_._1503 | -
D-methionine transport via ABC system | H2O [cytosol] + ATP [cytosol] + D-Methionine [extracellular] → ADP [cytosol] + Phosphate [cytosol] + H+ [cytosol] + D-Methionine [cytosol] | several | 7.4.2.j | 525326_._3_._peg_._827 and 525326_._3_._peg_._829 | -
Butyro-betaine ABC transport | H2O [cytosol] + ATP [cytosol] + Butyro-betaine [extracellular] → ADP [cytosol] + Phosphate [cytosol] + H+ [cytosol] + Butyro-betaine [cytosol] | several | - | 525326_._3_._peg_._1018 and 525326_._3_._peg_._1018 and 525326_._3_._peg_._1019 | -
Gly-Cys ABC transporters | H2O [cytosol] + ATP [cytosol] + Gly-Cys [extracellular] → ADP [cytosol] + Phosphate [cytosol] + H+ [cytosol] + Gly-Cys [cytosol] | several | 3.A.1.5.- | 525326_._3_._peg_._898 or 525326_._3_._peg_._896 or 525326_._3_._peg_._899 or (525326_._3_._peg_._1876 or 525326_._3_._peg_._894 or 525326_._3_._peg_._895 or 525326_._3_._peg_._945 or 525326_._3_._peg_._946) | -
Xanthine ion-coupled transport | H+ [extracellular] + XAN [extracellular] ⇌ H+ [cytosol] + XAN [cytosol] | several | 2.A.40.-.- | 525326_._3_._peg_._1374 | -
oligopeptide-transporting ATPase | H2O [cytosol] + ATP [cytosol] + Gly-Gln [extracellular] → ADP [cytosol] + Phosphate [cytosol] + H+ [cytosol] + Gly-Gln [cytosol] | several | 3.6.3.23, 3.A.1.5.- | 525326_._3_._peg_._898 or 525326_._3_._peg_._896 or 525326_._3_._peg_._899 or (525326_._3_._peg_._1876 or 525326_._3_._peg_._894 or 525326_._3_._peg_._895 or 525326_._3_._peg_._945 or 525326_._3_._peg_._946) | -
riboflavin transport in via proton symport | H+ [extracellular] + Riboflavin [extracellular] ⇌ H+ [cytosol] + Riboflavin [cytosol] | several | - | 525326_._3_._peg_._530 | -
D-alanine transport via proton symport | H+ [extracellular] + D-Alanine [extracellular] ⇌ H+ [cytosol] + D-Alanine [cytosol] | several | 2.A.3.1.- | (525326_._3_._peg_._1 or 525326_._3_._peg_._1503) or (525326_._3_._peg_._1 or 525326_._3_._peg_._1503) | -
Na+/malate symporter | L-Malate [extracellular] + Na+ [extracellular] ⇌ L-Malate [cytosol] + Na+ [cytosol] | several | - | 525326_._3_._peg_._1125 | -
Maltose permease MAL31 | H+ [extracellular] + L-Malate [extracellular] ⇌ H+ [cytosol] + L-Malate [cytosol] | several | 2.A.56.-.- | 525326_._3_._peg_._1125 | -
Glycine betaine transport via ABC system | H2O [cytosol] + ATP [cytosol] + BET [extracellular] → ADP [cytosol] + Phosphate [cytosol] + H+ [cytosol] + BET [cytosol] | several | 3.A.1.12.- | (525326_._3_._peg_._1018 and 525326_._3_._peg_._1018 and 525326_._3_._peg_._1019) or 525326_._3_._peg_._1019 | -
Gly-Try ABC transporters | H2O [cytosol] + ATP [cytosol] + Gly-Tyr [extracellular] → ADP [cytosol] + Phosphate [cytosol] + H+ [cytosol] + Gly-Tyr [cytosol] | several | 3.A.1.5.- | 525326_._3_._peg_._898 or 525326_._3_._peg_._896 or 525326_._3_._peg_._899 or (525326_._3_._peg_._1876 or 525326_._3_._peg_._894 or 525326_._3_._peg_._895 or 525326_._3_._peg_._945 or 525326_._3_._peg_._946) | -
ATP phosphohydrolase (ferric-ion-transporting) | H2O [cytosol] + ATP [cytosol] + fe3 [extracellular] → ADP [cytosol] + Phosphate [cytosol] + H+ [cytosol] + fe3 [cytosol] | several | 3.6.3.30, 7.2.2.e | - | -
Proton sodium antiport | H+ [cytosol] + Na+ [extracellular] ⇌ H+ [extracellular] + Na+ [cytosol] | several | - | 525326_._3_._peg_._1686 or 525326_._3_._peg_._1686 | -
cobalt transport in/out via permease (no H+) | Co2+ [cytosol] ⇌ Co2+ [extracellular] | several | - | 525326_._3_._peg_._1596 | -
arsenobetaine transport in via ABC system | H2O [cytosol] + ATP [cytosol] + ARSENOBETAINE [extracellular] → ADP [cytosol] + Phosphate [cytosol] + H+ [cytosol] + ARSENOBETAINE [cytosol] | several | - | 525326_._3_._peg_._1018 and 525326_._3_._peg_._1018 and 525326_._3_._peg_._1019 | -
L-methionine S-oxide transport via ABC system | H2O [cytosol] + ATP [cytosol] + L-Methionine S-oxide [extracellular] → ADP [cytosol] + Phosphate [cytosol] + H+ [cytosol] + L-Methionine S-oxide [cytosol] | several | - | 525326_._3_._peg_._827 and 525326_._3_._peg_._829 | -
Transport of a-ketoglutarate, extracellular | 2-Oxoglutarate [extracellular] + H+ [extracellular] ⇌ 2-Oxoglutarate [cytosol] + H+ [cytosol] | several | 2.A.1.6.- | 525326_._3_._peg_._1125 | -
Mercury (Hg+2) ABC transporter | H2O [cytosol] + ATP [cytosol] + Hg2+ [cytosol] → ADP [cytosol] + Phosphate [cytosol] + H+ [cytosol] + Hg2+ [extracellular] | several | - | 525326_._3_._peg_._1627 or 525326_._3_._peg_._630 | -
oligopeptide-transporting ATPase | H2O [cytosol] + ATP [cytosol] + Ala-Leu [extracellular] → ADP [cytosol] + Phosphate [cytosol] + H+ [cytosol] + Ala-Leu [cytosol] | several | 3.6.3.23, 3.A.1.5.- | 525326_._3_._peg_._898 or 525326_._3_._peg_._896 or 525326_._3_._peg_._899 or (525326_._3_._peg_._1876 or 525326_._3_._peg_._894 or 525326_._3_._peg_._895 or 525326_._3_._peg_._945 or 525326_._3_._peg_._946) | -
oligopeptide-transporting ATPase | H2O [cytosol] + ATP [cytosol] + gly-asp-L [extracellular] → ADP [cytosol] + Phosphate [cytosol] + H+ [cytosol] + gly-asp-L [cytosol] | several | 3.6.3.23 | 525326_._3_._peg_._898 or 525326_._3_._peg_._896 or 525326_._3_._peg_._899 or (525326_._3_._peg_._1876 or 525326_._3_._peg_._894 or 525326_._3_._peg_._895 or 525326_._3_._peg_._945 or 525326_._3_._peg_._946) | -
cytochrome oxidase bd (menaquinol-8: 2 protons) | 0.5 O2 [cytosol] + 2 H+ [cytosol] + Menaquinol 8 [cytosol] → H2O [cytosol] + 2 H+ [extracellular] + Menaquinone 8 [cytosol] | several | - | 525326_._3_._peg_._1671 or 525326_._3_._peg_._1670 | -
monosaccharide-transporting ATPase | H2O [cytosol] + ATP [cytosol] + D-Ribose [extracellular] → ADP [cytosol] + Phosphate [cytosol] + H+ [cytosol] + D-Ribose [cytosol] | several | 3.6.3.17 | 525326_._3_._peg_._709 | -
Hypoxanthine ion-coupled transport | H+ [extracellular] + HYXN [extracellular] ⇌ H+ [cytosol] + HYXN [cytosol] | several | - | 525326_._3_._peg_._1637 or 525326_._3_._peg_._1639 or 525326_._3_._peg_._1641 | -
Crotono-betaine ABC transport | H2O [cytosol] + ATP [cytosol] + crotonobetaine [extracellular] → ADP [cytosol] + Phosphate [cytosol] + H+ [cytosol] + crotonobetaine [cytosol] | several | - | 525326_._3_._peg_._1018 and 525326_._3_._peg_._1018 and 525326_._3_._peg_._1019 | -
Dipeptide transport via ABC system (gly-pro-L) | H2O [cytosol] + ATP [cytosol] + gly-pro-L [extracellular] → ADP [cytosol] + Phosphate [cytosol] + H+ [cytosol] + gly-pro-L [cytosol] | several | 3.A.1.5.- | 525326_._3_._peg_._898 or 525326_._3_._peg_._896 or 525326_._3_._peg_._899 or (525326_._3_._peg_._1876 or 525326_._3_._peg_._894 or 525326_._3_._peg_._895 or 525326_._3_._peg_._945 or 525326_._3_._peg_._946) | -
Gly-Leu ABC transporters | H2O [cytosol] + ATP [cytosol] + Gly-Leu [extracellular] → ADP [cytosol] + Phosphate [cytosol] + H+ [cytosol] + Gly-Leu [cytosol] | several | 3.A.1.5.- | 525326_._3_._peg_._898 or 525326_._3_._peg_._896 or 525326_._3_._peg_._899 or (525326_._3_._peg_._1876 or 525326_._3_._peg_._894 or 525326_._3_._peg_._895 or 525326_._3_._peg_._945 or 525326_._3_._peg_._946) | -
O2 transport via diffusion | O2 [extracellular] ⇌ O2 [cytosol] | several | - | - | -
Dipeptide transport via ABC system (gly-glu) | H2O [cytosol] + ATP [cytosol] + gly-glu-L [extracellular] → ADP [cytosol] + Phosphate [cytosol] + H+ [cytosol] + gly-glu-L [cytosol] | several | - | 525326_._3_._peg_._898 or 525326_._3_._peg_._896 or 525326_._3_._peg_._899 or (525326_._3_._peg_._1876 or 525326_._3_._peg_._894 or 525326_._3_._peg_._895 or 525326_._3_._peg_._945 or 525326_._3_._peg_._946) | -
oligopeptide-transporting ATPase | H2O [cytosol] + ATP [cytosol] + Ala-Gln [extracellular] → ADP [cytosol] + Phosphate [cytosol] + H+ [cytosol] + Ala-Gln [cytosol] | several | 3.6.3.23, 3.A.1.5.- | 525326_._3_._peg_._898 or 525326_._3_._peg_._896 or 525326_._3_._peg_._899 or (525326_._3_._peg_._1876 or 525326_._3_._peg_._894 or 525326_._3_._peg_._895 or 525326_._3_._peg_._945 or 525326_._3_._peg_._946) | -
Uracil permease | H+ [extracellular] + Uracil [extracellular] ⇌ H+ [cytosol] + Uracil [cytosol] | several | 2.A.40.-.- | 525326_._3_._peg_._1140 | -
Dipeptide transport via ABC system (met-ala) | H2O [cytosol] + ATP [cytosol] + met-L-ala-L [extracellular] → ADP [cytosol] + Phosphate [cytosol] + H+ [cytosol] + met-L-ala-L [cytosol] | several | 3.A.1.5.- | 525326_._3_._peg_._898 or 525326_._3_._peg_._896 or 525326_._3_._peg_._899 or (525326_._3_._peg_._1876 or 525326_._3_._peg_._894 or 525326_._3_._peg_._895 or 525326_._3_._peg_._945 or 525326_._3_._peg_._946) | -
Dipeptide transport via ABC system (gly-asn) | H2O [cytosol] + ATP [cytosol] + gly-asn-L [extracellular] → ADP [cytosol] + Phosphate [cytosol] + H+ [cytosol] + gly-asn-L [cytosol] | several | 3.A.1.5.- | 525326_._3_._peg_._898 or 525326_._3_._peg_._896 or 525326_._3_._peg_._899 or (525326_._3_._peg_._1876 or 525326_._3_._peg_._894 or 525326_._3_._peg_._895 or 525326_._3_._peg_._945 or 525326_._3_._peg_._946) | -
Potassium uptake | K+ [extracellular] ⇌ K+ [cytosol] | several | 1.A.1.-.- | 525326_._3_._peg_._1167 | -
oligopeptide-transporting ATPase | H2O [cytosol] + ATP [cytosol] + Ala-His [extracellular] → ADP [cytosol] + Phosphate [cytosol] + H+ [cytosol] + Ala-His [cytosol] | several | 3.6.3.23, 3.A.1.5.- | 525326_._3_._peg_._898 or 525326_._3_._peg_._896 or 525326_._3_._peg_._899 or (525326_._3_._peg_._1876 or 525326_._3_._peg_._894 or 525326_._3_._peg_._895 or 525326_._3_._peg_._945 or 525326_._3_._peg_._946) | -
thiamine transport via ABC system | H2O [cytosol] + ATP [cytosol] + Thiamin [extracellular] → ADP [cytosol] + Phosphate [cytosol] + H+ [cytosol] + Thiamin [cytosol] | several | 7.6.2.p | 525326_._3_._peg_._1540 | -
CO2 transporter via diffusion | CO2 [extracellular] ⇌ CO2 [cytosol] | several | - | - | -
manganese transport in via proton symport | Mn2+ [extracellular] + H+ [extracellular] → Mn2+ [cytosol] + H+ [cytosol] | several | 2.A.55.-.- | - | -
folate transport via proton simport | H+ [extracellular] + Folate [extracellular] → H+ [cytosol] + Folate [cytosol] | several | - | - | -
Transport of putrescine, extracellular | H+ [extracellular] + Putrescine [extracellular] → H+ [cytosol] + Putrescine [cytosol] | several | - | - | -
Octadecanoate transport via proton symport | H+ [extracellular] + ocdca [extracellular] → H+ [cytosol] + ocdca [cytosol] | several | - | - | -
Pantothenate sodium symporter | PAN [extracellular] + Na+ [extracellular] → PAN [cytosol] + Na+ [cytosol] | several | - | - | -
Branched chain amino acid:H+ symporter (Isoleucine) | H+ [extracellular] + L-Isoleucine [extracellular] → H+ [cytosol] + L-Isoleucine [cytosol] | several | - | - | -
Heme transport via ABC system | H2O [cytosol] + ATP [cytosol] + Heme [extracellular] → ADP [cytosol] + Phosphate [cytosol] + Heme [cytosol] + H+ [cytosol] | several | - | - | -
ARGt2 | L-Arginine [extracellular] + H+ [extracellular] → L-Arginine [cytosol] + H+ [cytosol] | several | - | - | -
M-diaminopimelic acid ABC transport | H2O [cytosol] + ATP [cytosol] + meso-2,6-Diaminopimelate [extracellular] → ADP [cytosol] + Phosphate [cytosol] + H+ [cytosol] + meso-2,6-Diaminopimelate [cytosol] | several | 7.4.2.- | - | -
NADH dehydrogenase (demethylmenaquinone-8 & 2.8 protons) | NAD [cytosol] + 2.8 H+ [extracellular] + 2-Demethylmenaquinol 8 [cytosol] → NADH [cytosol] + 3.8 H+ [cytosol] + 2-Demethylmenaquinone 8 [cytosol] | several | 1.6.5.3 | - | -
L-tryptophan transport in via proton symport | L-Tryptophan [extracellular] + H+ [extracellular] → L-Tryptophan [cytosol] + H+ [cytosol] | several | 2.A.3.1.- | - | -
chlorideion transport out via diffusion | Cl- [extracellular] → Cl- [cytosol] | several | - | - | -
L-lysine reversible transport via proton symport | L-Lysine [extracellular] + H+ [extracellular] → L-Lysine [cytosol] + H+ [cytosol] | several | - | - | -
sulfate transport in via proton symport | Sulfate [extracellular] + H+ [extracellular] → Sulfate [cytosol] + H+ [cytosol] | several | 2.A.53.-.- | - | -
spermidine transport via ABC system | H2O [cytosol] + ATP [cytosol] + Spermidine [extracellular] → ADP [cytosol] + Phosphate [cytosol] + H+ [cytosol] + Spermidine [cytosol] | several | 3.6.3.31 | - | -
NMN permease | Nicotinamide ribonucleotide [extracellular] → Nicotinamide ribonucleotide [cytosol] | several | - | - | -
Menaquinone transport | Menaquinone 7 [extracellular] → Menaquinone 7 [cytosol] | several | - | - | -
calcium transport in/out via proton antiporter | Ca2+ [extracellular] + H+ [cytosol] → Ca2+ [cytosol] + H+ [extracellular] | several | 2.A.19.-.- | - | -
L-valine transport in via proton symport | H+ [extracellular] + L-Valine [extracellular] → H+ [cytosol] + L-Valine [cytosol] | several | - | - | -
Copper transport via ABC system | H2O [cytosol] + ATP [cytosol] + Cu2+ [extracellular] → ADP [cytosol] + Phosphate [cytosol] + Cu2+ [cytosol] + H+ [cytosol] | several | - | 525326_._3_._peg_._1627 or 525326_._3_._peg_._630 | -
Copper-transporting ATPase | H2O [cytosol] + ATP [cytosol] + Cu2+ [cytosol] → ADP [cytosol] + Phosphate [cytosol] + Cu2+ [extracellular] + H+ [cytosol] | several | 3.6.3.-, 3.6.3.4, 3.A.3.-.- | 525326_._3_._peg_._1627 or 525326_._3_._peg_._630 | -
Mg2+-importing ATPase | H2O [cytosol] + ATP [cytosol] + Mg [extracellular] → ADP [cytosol] + Phosphate [cytosol] + H+ [cytosol] + Mg [cytosol] | several | 3.6.3.2, 7.2.2.m | - | -
magnesium transport in/out via permease (no H+) | Mg [cytosol] ⇌ Mg [extracellular] | several | 1.A.35.-.- | 525326_._3_._peg_._1596 | -